Biosynthesis of vancomycin group antibiotics in Klebsiella pneumoniae subsp. pneumoniae NTUH-K2044
Subsystem of Path2Models BMID000000140219, a genome-scale metabolic model of Klebsiella pneumoniae subsp. pneumoniae NTUH-K2044. It holds 1 reaction and 1 gene.
The model assigns no subsystems; reactions are grouped by the KEGG pathway of their KEGG reaction, so a group may be only a fragment of its pathway. Arrows are two-way because the pipeline did not curate directions.

1. dTDPglucose 4,6-hydro-lyase (MNXR5009_i), EC 4.2.1.46
   H2O + dTDP-4-dehydro-6-deoxy-alpha-D-glucose ⇌ dTDP-alpha-D-glucose  (intracellular)
   Genes: KP1_0150